Biosynthesis of secondary metabolites - Maylandia zebra (zebra mbuna) (part 1 of 3)
KEGG pathway mze01110
Organism: Maylandia zebra (zebra mbuna) (Eukaryotes > Animals > Fishes > other Teleostei)
The steps and any description are KEGG's general ones. This genome's genes are matched to them by orthology.
Class: Pathway map

Heme biosynthesis, animals and fungi, glycine => heme (module M00868, complete in this genome)
1. Glycine <=> 5-Aminolevulinate. Succinyl-CoA + Glycine <=> 5-Aminolevulinate + CoA + CO2 (R00830, EC 2.3.1.37). Catalysed by 5-aminolevulinate synthase: alas2 (101479627), alas1 (101480657).
2. 5-Aminolevulinate <=> Porphobilinogen. 2 5-Aminolevulinate <=> Porphobilinogen + 2 H2O (R00036, EC 4.2.1.24). Catalysed by porphobilinogen synthase: alad (101482350).
3. Porphobilinogen <=> Hydroxymethylbilane. 4 Porphobilinogen + H2O <=> Hydroxymethylbilane + 4 Ammonia (R00084, EC 2.5.1.61). Catalysed by hydroxymethylbilane synthase: 101465784.
4. Hydroxymethylbilane <=> Uroporphyrinogen III. Hydroxymethylbilane <=> Uroporphyrinogen III + H2O (R03165, EC 4.2.1.75). Catalysed by uroporphyrinogen-III synthase: uros (101466365).
5. Uroporphyrinogen III <=> Coproporphyrinogen III. Uroporphyrinogen III <=> Coproporphyrinogen III + 4 CO2 (R03197, EC 4.1.1.37). Catalysed by uroporphyrinogen decarboxylase: urod (101478159).
6. Coproporphyrinogen III <=> Protoporphyrinogen IX. Coproporphyrinogen III + Oxygen <=> Protoporphyrinogen IX + 2 CO2 + 2 H2O (R03220, EC 1.3.3.3). Catalysed by coproporphyrinogen III oxidase: cpox (101478289).
7. Protoporphyrinogen IX <=> Protoporphyrin. Protoporphyrinogen IX + 3 Oxygen <=> Protoporphyrin + 3 Hydrogen peroxide (R03222, EC 1.3.3.4). Catalysed by protoporphyrinogen/coproporphyrinogen III oxidase: ppox (101474943).
8. Protoporphyrin <=> Heme. Protoporphyrin + Fe2+ <=> Heme + 2 H+ (R00310, EC 4.98.1.1). Catalysed by protoporphyrin/coproporphyrin ferrochelatase: fech (101475380).

C5 isoprenoid biosynthesis, mevalonate pathway (module M00095, complete in this genome)
1. Acetyl-CoA <=> Acetoacetyl-CoA. 2 Acetyl-CoA <=> CoA + Acetoacetyl-CoA (R00238, EC 2.3.1.16, 2.3.1.9). Catalysed by acetyl-CoA C-acetyltransferase: acat2 (101479210), acat1 (101479361); acetyl-CoA acyltransferase 2: acaa2 (101475921); acetyl-CoA acyltransferase: hadhb (101471466); acetyl-CoA acyltransferase 1: acaa1 (101465882).
2. Acetoacetyl-CoA + Acetyl-CoA <=> (S)-3-Hydroxy-3-methylglutaryl-CoA. (S)-3-Hydroxy-3-methylglutaryl-CoA + CoA <=> Acetyl-CoA + H2O + Acetoacetyl-CoA (R01978, EC 2.3.3.10). Catalysed by hydroxymethylglutaryl-CoA synthase: hmgcs1 (101474726).
3. (S)-3-Hydroxy-3-methylglutaryl-CoA <=> (R)-Mevalonate. (R)-Mevalonate + CoA + 2 NADP+ <=> (S)-3-Hydroxy-3-methylglutaryl-CoA + 2 NADPH + 2 H+ (R02082, EC 1.1.1.34). Catalysed by hydroxymethylglutaryl-CoA reductase (NADPH): hmgcra (101481565), 101484560.
4. (R)-Mevalonate <=> (R)-5-Phosphomevalonate. ATP + (R)-Mevalonate <=> ADP + (R)-5-Phosphomevalonate (R02245, EC 2.7.1.36). Catalysed by mevalonate kinase: mvk (101479967).
5. (R)-5-Phosphomevalonate <=> (R)-5-Diphosphomevalonate. ATP + (R)-5-Phosphomevalonate <=> ADP + (R)-5-Diphosphomevalonate (R03245, EC 2.7.4.2). Catalysed by phosphomevalonate kinase: pmvk (101478107).
6. (R)-5-Diphosphomevalonate <=> Isopentenyl diphosphate. ATP + (R)-5-Diphosphomevalonate <=> ADP + Orthophosphate + Isopentenyl diphosphate + CO2 (R01121, EC 4.1.1.33). Catalysed by diphosphomevalonate decarboxylase: mvda (101469877).
7. Isopentenyl diphosphate <=> Dimethylallyl diphosphate (R01123, EC 5.3.3.2). Catalysed by isopentenyl-diphosphate Delta-isomerase: idi1 (101471443).

C10-C20 isoprenoid biosynthesis, non-plant eukaryotes (module M00367, complete in this genome)
1. Dimethylallyl diphosphate + Isopentenyl diphosphate <=> Geranyl diphosphate. Dimethylallyl diphosphate + Isopentenyl diphosphate <=> Diphosphate + Geranyl diphosphate (R01658, EC 2.5.1.1). Catalysed by farnesyl diphosphate synthase: fdps (101473168); geranylgeranyl diphosphate synthase, type III: ggps1 (101477767).
2. Geranyl diphosphate + Isopentenyl diphosphate <=> trans,trans-Farnesyl diphosphate. Geranyl diphosphate + Isopentenyl diphosphate <=> Diphosphate + trans,trans-Farnesyl diphosphate (R02003, EC 2.5.1.10). Catalysed by farnesyl diphosphate synthase: fdps; geranylgeranyl diphosphate synthase, type III: ggps1.
3. trans,trans-Farnesyl diphosphate + Isopentenyl diphosphate <=> Geranylgeranyl diphosphate. trans,trans-Farnesyl diphosphate + Isopentenyl diphosphate <=> Diphosphate + Geranylgeranyl diphosphate (R02061, EC 2.5.1.29). Catalysed by geranylgeranyl diphosphate synthase, type III: ggps1.

Ergocalciferol biosynthesis, FPP => ergosterol/ergocalciferol (module M00102, partly present)
1. trans,trans-Farnesyl diphosphate <=> Presqualene diphosphate. 2 trans,trans-Farnesyl diphosphate <=> Diphosphate + Presqualene diphosphate (R00702, EC 2.5.1.21). Catalysed by farnesyl-diphosphate farnesyltransferase: fdft1 (101480536).
2. Presqualene diphosphate <=> Squalene. Presqualene diphosphate + NADPH + H+ <=> Diphosphate + Squalene + NADP+ (R02872, EC 2.5.1.21). Catalysed by farnesyl-diphosphate farnesyltransferase: fdft1.
3. Squalene <=> (S)-2,3-Epoxysqualene. Squalene + Oxygen + [Reduced NADPH---hemoprotein reductase] <=> (S)-2,3-Epoxysqualene + [Oxidized NADPH---hemoprotein reductase] + H2O (R02874, EC 1.14.14.17). Catalysed by squalene monooxygenase: sqlea (101469229).
4. (S)-2,3-Epoxysqualene <=> Lanosterol (R03199, EC 5.4.99.7). Catalysed by lanosterol synthase: lss (101485469).
5. Lanosterol <=> 4,4-Dimethyl-5alpha-cholesta-8,14,24-trien-3beta-ol. Lanosterol + 3 [Reduced NADPH---hemoprotein reductase] + 3 Oxygen <=> 4,4-Dimethyl-5alpha-cholesta-8,14,24-trien-3beta-ol + Formate + 3 [Oxidized NADPH---hemoprotein reductase] + 4 H2O (R05640, EC 1.14.14.154). Catalysed by sterol 14alpha-demethylase: cyp51a1 (101487063).
6. 4,4-Dimethyl-5alpha-cholesta-8,14,24-trien-3beta-ol <=> 14-Demethyllanosterol. 14-Demethyllanosterol + NADP+ <=> 4,4-Dimethyl-5alpha-cholesta-8,14,24-trien-3beta-ol + NADPH + H+ (R05639, EC 1.3.1.70). Catalysed by Delta14-sterol reductase: tm7sf2 (101467007); Delta14-sterol reductase (lamin-B receptor): lbr (101487127).
7. 14-Demethyllanosterol <=> 4alpha-Methylzymosterol-4-carboxylate. 14-Demethyllanosterol + 6 Ferrocytochrome b5 + 3 Oxygen + 6 H+ <=> 4alpha-Methylzymosterol-4-carboxylate + 6 Ferricytochrome b5 + 4 H2O (R07509, EC 1.14.18.9). Catalysed by methylsterol monooxygenase: msmo1 (101479801).
8. 4alpha-Methylzymosterol-4-carboxylate <=> 3-Keto-4-methylzymosterol. 4alpha-Methylzymosterol-4-carboxylate + NADP+ <=> 3-Keto-4-methylzymosterol + NADPH + H+ + CO2 (R07494, EC 1.1.1.170). Catalysed by sterol-4alpha-carboxylate 3-dehydrogenase (decarboxylating): nsdhl (101480912).
9. 3-Keto-4-methylzymosterol <=> 4alpha-Methylzymosterol. 3-Keto-4-methylzymosterol + NADPH + H+ <=> 4alpha-Methylzymosterol + NADP+ (R07495, EC 1.1.1.270). Catalysed by 17beta-estradiol 17-dehydrogenase / 3beta-hydroxysteroid 3-dehydrogenase: 101475712, hsd17b7 (101476044).
10. 4alpha-Methylzymosterol <=> 4alpha-Carboxy-5alpha-cholesta-8,24-dien-3beta-ol. 4alpha-Methylzymosterol + 6 Ferrocytochrome b5 + 3 Oxygen + 6 H+ <=> 4alpha-Carboxy-5alpha-cholesta-8,24-dien-3beta-ol + 6 Ferricytochrome b5 + 4 H2O (R12403, EC 1.14.18.9). Catalysed by methylsterol monooxygenase: msmo1.
11. 4alpha-Carboxy-5alpha-cholesta-8,24-dien-3beta-ol <=> Zymosterone. 4alpha-Carboxy-5alpha-cholesta-8,24-dien-3beta-ol + NADP+ <=> Zymosterone + NADPH + H+ + CO2 (R12404, EC 1.1.1.170). Catalysed by sterol-4alpha-carboxylate 3-dehydrogenase (decarboxylating): nsdhl.
12. Zymosterone <=> Zymosterol. Zymosterone + NADPH + H+ <=> Zymosterol + NADP+ (R12405, EC 1.1.1.270). Catalysed by 17beta-estradiol 17-dehydrogenase / 3beta-hydroxysteroid 3-dehydrogenase: 101475712, hsd17b7.
13. Zymosterol <=> Fecosterol. Reaction R04427. No gene is listed for this step.
14. Fecosterol => Episterol. Reaction R07497. No gene is listed for this step.
15. Episterol <=> 5-Dehydroepisterol. Episterol + 2 Ferrocytochrome b5 + Oxygen + 2 H+ <=> 5-Dehydroepisterol + 2 Ferricytochrome b5 + 2 H2O (R07491, EC 1.14.19.20). Catalysed by Delta7-sterol 5-desaturase: sc5d (101470905), 101479398, 112429932.
16. 5-Dehydroepisterol <=> Ergosta-5,7,22,24(28)-tetraen-3beta-ol. Reaction R07506. No gene is listed for this step.
17. Ergosta-5,7,22,24(28)-tetraen-3beta-ol <=> Ergosterol. Reaction R05641. No gene is listed for this step.
18. Ergosterol => Vitamin D2. Ergosterol + hn <=> Vitamin D2 (R03677). Non-enzymatic.

Photorespiration (module M00532, partly present)
1. D-Ribulose 1,5-bisphosphate <=> 2-Phosphoglycolate + 3-Phospho-D-glycerate. Reaction R03140. No gene is listed for this step.
2. 2-Phosphoglycolate <=> Glycolate. 2-Phosphoglycolate + H2O <=> Glycolate + Orthophosphate (R01334, EC 3.1.3.18). Catalysed by phosphoglycolate phosphatase: pgp (101471990).
3. Glycolate + Oxygen <=> Glyoxylate + Hydrogen peroxide (R00475, EC 1.1.3.15). Catalysed by (S)-2-hydroxy-acid oxidase: hao1 (101472239), hao2 (101485264).
4. Hydrogen peroxide <=> Oxygen. 2 Hydrogen peroxide <=> Oxygen + 2 H2O (R00009, EC 1.11.1.6). Catalysed by catalase: 101472800, 111501128, 112430777, 112435126.
5. From the product of step 3: Glyoxylate + L-Glutamate <=> 2-Oxoglutarate + Glycine. Glycine + 2-Oxoglutarate <=> Glyoxylate + L-Glutamate (R00372, EC 2.6.1.44). Catalysed by alanine-glyoxylate transaminase / (R)-3-amino-2-methylpropionate-pyruvate transaminase: agxt2 (101477079); alanine-glyoxylate transaminase / serine-glyoxylate transaminase / serine-pyruvate transaminase: agxtb (101480149), agxta (101482817).
Alternative to step 5: Glyoxylate => Glycine. L-Alanine + Glyoxylate <=> Pyruvate + Glycine (R00369, EC 2.6.1.44). Catalysed by alanine-glyoxylate transaminase / (R)-3-amino-2-methylpropionate-pyruvate transaminase: agxt2; alanine-glyoxylate transaminase / serine-glyoxylate transaminase / serine-pyruvate transaminase: agxtb, agxta.
6. Glycine <=> L-Serine. 5,10-Methylenetetrahydrofolate + Glycine + H2O <=> Tetrahydrofolate + L-Serine (R00945, EC 2.1.2.1). Catalysed by glycine hydroxymethyltransferase: shmt1 (101469117), 101470492, 101478662, 101484251.
7. L-Serine + Glyoxylate <=> Hydroxypyruvate + Glycine (R00588, EC 2.6.1.45). Catalysed by alanine-glyoxylate transaminase / serine-glyoxylate transaminase / serine-pyruvate transaminase: agxtb, agxta.
8. Hydroxypyruvate <=> D-Glycerate. D-Glycerate + NAD+ <=> Hydroxypyruvate + NADH + H+ (R01388, EC 1.1.1.81). Catalysed by glyoxylate/hydroxypyruvate reductase: grhpra (101467057), grhprb (101470549). Alternatively: D-Glycerate + NADP+ <=> Hydroxypyruvate + NADPH + H+ (R01392, EC 1.1.1.79, 1.1.1.81). Catalysed by glyoxylate/hydroxypyruvate reductase: grhpra, grhprb.
9. D-Glycerate <=> 3-Phospho-D-glycerate. Reaction R01514. No gene is listed for this step.
10. From the product of step 7: Glycine <=> Ammonia. Glycine + Tetrahydrofolate + NAD+ <=> 5,10-Methylenetetrahydrofolate + Ammonia + CO2 + NADH + H+ (R01221, EC 1.4.1.27). Catalysed by glycine cleavage system P protein (glycine dehydrogenase): gldc (101469452); dihydrolipoyl dehydrogenase: dld (101467432); glycine cleavage system T protein (aminomethyltransferase): amt (101472448); glycine cleavage system H protein: 101467897, gcshb (101479670).

Ornithine-ammonia cycle (module M00978, partly present)
1. Ammonia <=> L-Glutamine. ATP + L-Glutamate + Ammonia <=> ADP + Orthophosphate + L-Glutamine (R00253, EC 6.3.1.2). Catalysed by glutamine synthetase: glula (101463785), glulb (101471677), 101478711.
2. L-Glutamine <=> Carbamoyl phosphate. 2 ATP + L-Glutamine + HCO3- + H2O <=> 2 ADP + Orthophosphate + L-Glutamate + Carbamoyl phosphate (R00575, EC 6.3.5.5). Catalysed by carbamoyl-phosphate synthase / aspartate carbamoyltransferase / dihydroorotase: cad (101477088), 143416171.
3. Carbamoyl phosphate <=> L-Citrulline. Carbamoyl phosphate + L-Ornithine <=> Orthophosphate + L-Citrulline (R01398, EC 2.1.3.3). Catalysed by ornithine carbamoyltransferase: otc (101474296), 112436205.
4. L-Citrulline <=> N-(L-Arginino)succinate. ATP + L-Citrulline + L-Aspartate <=> AMP + Diphosphate + N-(L-Arginino)succinate (R01954, EC 6.3.4.5). Catalysed by argininosuccinate synthase: ass1 (101465299).
5. N-(L-Arginino)succinate <=> L-Arginine. N-(L-Arginino)succinate <=> Fumarate + L-Arginine (R01086, EC 4.3.2.1). Catalysed by argininosuccinate lyase: asl (101479884).
6. L-Arginine <=> CO2 + Ammonia. Reaction R13308. No gene is listed for this step.

Glyoxylate cycle (module M00012, partly present)
1. Acetyl-CoA + Oxaloacetate <=> Citrate. Citrate + CoA <=> Acetyl-CoA + H2O + Oxaloacetate (R00351, EC 2.3.3.1). Catalysed by citrate synthase: cs (101471407).
2. Citrate <=> cis-Aconitate. Citrate <=> cis-Aconitate + H2O (R01325, EC 4.2.1.3). Catalysed by aconitate hydratase: aco2 (101465480), aco1 (101468582).
3. cis-Aconitate <=> Isocitrate. Isocitrate <=> cis-Aconitate + H2O (R01900, EC 4.2.1.3). Catalysed by aconitate hydratase: aco2, aco1.
4. Isocitrate <=> Glyoxylate. Reaction R00479. No gene is listed for this step.
5. Acetyl-CoA + Glyoxylate => (S)-Malate. Reaction R00472 or R00473 then R10612. No gene is listed for this step.
6. (S)-Malate <=> Oxaloacetate. (S)-Malate + NAD+ <=> Oxaloacetate + NADH + H+ (R00342, EC 1.1.1.37). Catalysed by malate dehydrogenase: 101463565, mdh1ab (101468982); malate dehydrogenase: mdh2 (101483745).

Further reactions
Obtusifoliol <=> 4alpha-Methyl-5alpha-ergosta-8,14,24(28)-trien-3beta-ol. Obtusifoliol + 3 [Reduced NADPH---hemoprotein reductase] + 3 Oxygen <=> 4alpha-Methyl-5alpha-ergosta-8,14,24(28)-trien-3beta-ol + Formate + 3 [Oxidized NADPH---hemoprotein reductase] + 4 H2O (R05731, EC 1.14.14.154). Catalysed by sterol 14alpha-demethylase: cyp51a1.
4alpha-Methyl-5alpha-ergosta-8,14,24(28)-trien-3beta-ol <=> 4alpha-Methylfecosterol. 4alpha-Methyl-5alpha-ergosta-8,14,24(28)-trien-3beta-ol + NADPH + H+ <=> 4alpha-Methylfecosterol + NADP+ (R07483, EC 1.3.1.70). Catalysed by Delta14-sterol reductase: tm7sf2.
4alpha-Methylfecosterol <=> 24-Methylenelophenol (R07484, EC 5.3.3.5). Catalysed by cholestenol Delta-isomerase: ebp (101477298).
Delta7-Avenasterol <=> 5-Dehydroavenasterol. Delta7-Avenasterol + 2 Ferrocytochrome b5 + Oxygen + 2 H+ <=> 5-Dehydroavenasterol + 2 Ferricytochrome b5 + 2 H2O (R07486, EC 1.14.19.20). Catalysed by Delta7-sterol 5-desaturase: sc5d, 101479398, 112429932.
5-Dehydroavenasterol <=> Isofucosterol (R07487, EC 1.3.1.21). Catalysed by 7-dehydrocholesterol reductase: dhcr7 (101465690).
Isofucosterol <=> beta-Sitosterol. Isofucosterol + NADPH + H+ <=> beta-Sitosterol + NADP+ (R07488, EC 1.3.1.-). Catalysed by Delta24-sterol reductase: dhcr24 (101484424).
5-Dehydroepisterol <=> 24-Methylenecholesterol (R07492, EC 1.3.1.21). Catalysed by 7-dehydrocholesterol reductase: dhcr7.
24-Methylenecholesterol <=> Campesterol. 24-Methylenecholesterol + NADPH + H+ <=> Campesterol + NADP+ (R07493, EC 1.3.1.-). Catalysed by Delta24-sterol reductase: dhcr24.
OPC8-CoA <=> trans-2-Enoyl-OPC8-CoA. OPC8-CoA + FAD <=> trans-2-Enoyl-OPC8-CoA + FADH2 (R07888, EC 1.3.3.6). Catalysed by acyl-CoA oxidase: acox1 (101471122), acox3 (101477744).
3-Oxo-OPC8-CoA <=> OPC6-CoA. OPC6-CoA + Acetyl-CoA <=> CoA + 3-Oxo-OPC8-CoA (R07891, EC 2.3.1.16). Catalysed by acetyl-CoA acyltransferase 1: acaa1.
OPC6-CoA <=> trans-2-Enoyl-OPC6-CoA. OPC6-CoA + FAD <=> trans-2-Enoyl-OPC6-CoA + FADH2 (R07892, EC 1.3.3.6). Catalysed by acyl-CoA oxidase: acox1, acox3.
3-Oxo-OPC6-CoA <=> OPC4-CoA. OPC4-CoA + Acetyl-CoA <=> CoA + 3-Oxo-OPC6-CoA (R07895, EC 2.3.1.16). Catalysed by acetyl-CoA acyltransferase 1: acaa1.
OPC4-CoA <=> trans-2-Enoyl-OPC4-CoA. OPC4-CoA + FAD <=> trans-2-Enoyl-OPC4-CoA + FADH2 (R07896, EC 1.3.3.6). Catalysed by acyl-CoA oxidase: acox1, acox3.
3-Oxo-OPC4-CoA <=> (+)-7-Isojasmonic acid CoA. (+)-7-Isojasmonic acid CoA + Acetyl-CoA <=> CoA + 3-Oxo-OPC4-CoA (R07899, EC 2.3.1.16). Catalysed by acetyl-CoA acyltransferase 1: acaa1.
3-Methyl-2-oxobutanoic acid <=> L-Valine. L-Valine + 2-Oxoglutarate <=> 3-Methyl-2-oxobutanoic acid + L-Glutamate (R01214, EC 2.6.1.42). Catalysed by branched-chain amino acid aminotransferase: bcat2 (101485072), bcat1 (101486418).
(S)-3-Methyl-2-oxopentanoic acid <=> L-Isoleucine. L-Isoleucine + 2-Oxoglutarate <=> (S)-3-Methyl-2-oxopentanoic acid + L-Glutamate (R02199, EC 2.6.1.42). Catalysed by branched-chain amino acid aminotransferase: bcat2, bcat1.
L-Glutamate <=> L-Glutamyl-tRNA(Glu). tRNA(Glu) + L-Glutamate + ATP <=> L-Glutamyl-tRNA(Glu) + Diphosphate + AMP (R05578, EC 6.1.1.17). Catalysed by glutamyl-tRNA synthetase: ears2 (101475215); bifunctional glutamyl/prolyl-tRNA synthetase: eprs1 (101475483).
alpha-D-Sedoheptulopyranose 7-phosphate <=> 2-epi-5-epi-Valiolone. alpha-D-Sedoheptulopyranose 7-phosphate <=> 2-epi-5-epi-Valiolone + Orthophosphate (R10937, EC 4.2.3.152). Catalysed by 2-epi-5-epi-valiolone synthase: eevs (101474077).
Riboflavin <=> FMN. ATP + Riboflavin <=> ADP + FMN (R00549, EC 2.7.1.26). Catalysed by riboflavin kinase: rfk (101468047).
FMN <=> FAD. ATP + FMN <=> Diphosphate + FAD (R00161, EC 2.7.7.2). Catalysed by FAD synthetase: flad1 (101480147).
4-Hydroxybenzoate + all-trans-Polyprenyl diphosphate <=> 4-Hydroxy-3-polyprenylbenzoate. all-trans-Polyprenyl diphosphate + 4-Hydroxybenzoate <=> 4-Hydroxy-3-polyprenylbenzoate + Diphosphate (R05000, EC 2.5.1.39). Catalysed by 4-hydroxybenzoate polyprenyltransferase: 105940566, 112435655.
2-Methoxy-6-all-trans-polyprenyl-1,4-benzoquinol <=> 5-Methoxy-2-methyl-3-(all-trans-polyprenyl)benzene-1,4-diol. S-Adenosyl-L-methionine + 2-Methoxy-6-all-trans-polyprenyl-1,4-benzoquinol <=> S-Adenosyl-L-homocysteine + 5-Methoxy-2-methyl-3-(all-trans-polyprenyl)benzene-1,4-diol (R09737, EC 2.1.1.201). Catalysed by 2-methoxy-6-polyprenyl-1,4-benzoquinol methylase: coq5 (101479860).
5-Methoxy-2-methyl-3-(all-trans-polyprenyl)benzene-1,4-diol <=> 3-Demethylubiquinol. 5-Methoxy-2-methyl-3-(all-trans-polyprenyl)benzene-1,4-diol + Reduced acceptor + Oxygen <=> 3-Demethylubiquinol + Acceptor + H2O (R12067, EC 1.14.99.60). Catalysed by 3-demethoxyubiquinol 3-hydroxylase: coq7 (101464636).
D-Fructose 6-phosphate <=> D-Mannose 6-phosphate. D-Mannose 6-phosphate <=> D-Fructose 6-phosphate (R00772, EC 5.3.1.8). Catalysed by mannose-6-phosphate isomerase: mpi (101468037).
D-Mannose 6-phosphate <=> D-Mannose 1-phosphate (R01818, EC 5.4.2.8). Catalysed by phosphomannomutase: pmm2 (101469678), pmm1 (101476238).
D-Mannose 1-phosphate <=> GDP-mannose. GTP + D-Mannose 1-phosphate <=> Diphosphate + GDP-mannose (R00885, EC 2.7.7.13). Catalysed by mannose-1-phosphate guanylyltransferase: 101469919, gmppaa (101478431), gmppb (101485460).
L-Galactose <=> L-Galactono-1,4-lactone. L-Galactose + NAD+ <=> L-Galactono-1,4-lactone + NADH + H+ (R07675, EC 1.1.1.122). Catalysed by D-threo-aldose 1-dehydrogenase: hsd17b14 (101485360).
L-Methionine <=> S-Adenosyl-L-methionine. Orthophosphate + Diphosphate + S-Adenosyl-L-methionine <=> ATP + L-Methionine + H2O (R00177, EC 2.5.1.6). Catalysed by S-adenosylmethionine synthetase: mat2b (101464146), mat2al (101466580), mat1a (101477745), mat2ab (101478089), mat2aa (101482841), 101487602, 112429673.
L-Tryptophan <=> Tryptamine. L-Tryptophan <=> Tryptamine + CO2 (R00685, EC 4.1.1.105, 4.1.1.28). Catalysed by aromatic-L-amino-acid/L-tryptophan decarboxylase: ddc (101472888).
Amylose <=> Starch (R02110, EC 2.4.1.18). Catalysed by 1,4-alpha-glucan branching enzyme: gbe1b (101472167).
L-Aspartate <=> beta-Alanine. L-Aspartate <=> beta-Alanine + CO2 (R00489, EC 4.1.1.11, 4.1.1.15). Catalysed by glutamate decarboxylase: gad3 (101470357), gad2 (101470511), 101473770, gad1 (101476828); sulfinoalanine decarboxylase / aspartate 1-decarboxylase: 101465485, gadl1 (101474037), csad (101475462).
dTDP-glucose <=> dTDP-4-oxo-6-deoxy-D-glucose. dTDP-glucose <=> dTDP-4-oxo-6-deoxy-D-glucose + H2O (R06513, EC 4.2.1.46). Catalysed by dTDP-glucose 4,6-dehydratase: tgds (101464405).
Phenylpyruvate <=> L-Phenylalanine. L-Phenylalanine + 2-Oxoglutarate <=> Phenylpyruvate + L-Glutamate (R00694, EC 2.6.1.1, 2.6.1.5). Catalysed by tyrosine aminotransferase: tat (101484403); aspartate aminotransferase, cytoplasmic: got1 (101464046), got1l1 (101464376), 101479044; aspartate aminotransferase, mitochondrial: 101481020, got2b (112434739).
24-Methylenecholesterol <=> 24-epi-Campesterol. 24-Methylenecholesterol + NADPH + H+ <=> 24-epi-Campesterol + NADP+ (R11096, EC 1.3.1.-). Catalysed by Delta24-sterol reductase: dhcr24.
trans,trans-Farnesyl diphosphate <=> ditrans,polycis-Polyprenyl diphosphate. trans,trans-Farnesyl diphosphate + n Isopentenyl diphosphate <=> ditrans,polycis-Polyprenyl diphosphate + n Diphosphate (R05556, EC 2.5.1.87). Catalysed by ditrans,polycis-polyprenyl diphosphate synthase: dhdds (101465746); dehydrodolichyl diphosphate syntase complex subunit NUS1: nus1 (101469329).
trans,trans-Farnesyl diphosphate <=> all-trans-Decaprenyl diphosphate. trans,trans-Farnesyl diphosphate + 7 Isopentenyl diphosphate <=> all-trans-Decaprenyl diphosphate + 7 Diphosphate (R09249, EC 2.5.1.91). Catalysed by decaprenyl-diphosphate synthase subunit 1: pdss1 (101471563); decaprenyl-diphosphate synthase subunit 2: pdss2 (101477017).
trans,trans-Farnesyl diphosphate <=> S-Farnesyl protein. trans,trans-Farnesyl diphosphate + Protein-cysteine <=> S-Farnesyl protein + Diphosphate (R09844, EC 2.5.1.58). Catalysed by protein farnesyltransferase subunit beta: fntb (101479885); protein farnesyltransferase/geranylgeranyltransferase type-1 subunit alpha: fnta (101468735).
S-Farnesyl protein <=> Protein C-terminal S-farnesyl-L-cysteine. S-Farnesyl protein + H2O <=> Protein C-terminal S-farnesyl-L-cysteine + Peptide (R09845, EC 3.4.24.84). Catalysed by STE24 endopeptidase: zmpste24 (101484452); intramembrane prenyl-peptidase: 101469070, rce1a (101478769).
Protein C-terminal S-farnesyl-L-cysteine <=> Protein C-terminal S-farnesyl-L-cysteine methyl ester. S-Adenosyl-L-methionine + Protein C-terminal S-farnesyl-L-cysteine <=> S-Adenosyl-L-homocysteine + Protein C-terminal S-farnesyl-L-cysteine methyl ester (R04496, EC 2.1.1.100). Catalysed by protein-S-isoprenylcysteine O-methyltransferase: icmt (101470789).
Farnesylcysteine <=> 2-trans,6-trans-Farnesal. Farnesylcysteine + Oxygen + H2O <=> 2-trans,6-trans-Farnesal + L-Cysteine + Hydrogen peroxide (R09562, EC 1.8.3.5, 1.8.3.6). Catalysed by prenylcysteine oxidase / farnesylcysteine lyase: pcyox1l (101483866), pcyox1 (101485660).
Lanosterol <=> 4,4-Dimethyl-5alpha-cholesta-8,14,24-trien-3beta-ol. Lanosterol + 6 Reduced ferredoxin + 6 H+ + 3 Oxygen <=> 4,4-Dimethyl-5alpha-cholesta-8,14,24-trien-3beta-ol + Formate + 6 Oxidized ferredoxin + 4 H2O (R12323, EC 1.14.15.36). Catalysed by sterol 14alpha-demethylase: cyp51a1.
Zymosterol <=> 5alpha-Cholest-8-en-3beta-ol. Zymosterol + NADPH + H+ <=> 5alpha-Cholest-8-en-3beta-ol + NADP+ (R07498, EC 1.3.1.72). Catalysed by Delta24-sterol reductase: dhcr24.
Acyl-carrier protein + Malonyl-CoA <=> Malonyl-[acyl-carrier protein]. Malonyl-CoA + Acyl-carrier protein <=> CoA + Malonyl-[acyl-carrier protein] (R01626, EC 2.3.1.39). Catalysed by [acyl-carrier-protein] S-malonyltransferase: mcat (101482890), 106674896, 112433244.
Acetyl-CoA + Oxaloacetate <=> Citrate. ATP + Citrate + CoA <=> ADP + Orthophosphate + Acetyl-CoA + Oxaloacetate (R00352, EC 2.3.3.8). Catalysed by ATP citrate (pro-S)-lyase: aclyb (101483257), aclya (101485070).
Acetyl-CoA <=> Malonyl-CoA. ATP + Acetyl-CoA + HCO3- <=> ADP + Orthophosphate + Malonyl-CoA (R00742, EC 6.4.1.2). Catalysed by acetyl-CoA carboxylase / biotin carboxylase 2: acacb (101477909); acetyl-CoA carboxylase / biotin carboxylase 1: acaca (101484069).
Acetaldehyde <=> Acetate. Acetaldehyde + NAD+ + H2O <=> Acetate + NADH + H+ (R00710, EC 1.2.1.3). Catalysed by aldehyde dehydrogenase (NAD+): aldh2 (101468171), aldh16a1 (101470125), 101478333, 101478994, aldh3a2b (101479424); aldehyde dehydrogenase family 9 member A1: aldh9a1b (101480450), 101486789, 106676834; aldehyde dehydrogenase family 7 member A1: aldh7a1 (101482988).
Acetate <=> Acetyl-CoA. ATP + Acetate + CoA <=> AMP + Diphosphate + Acetyl-CoA (R00235, EC 6.2.1.1). Catalysed by acetyl-CoA synthetase: acss1 (101471566), acss2 (101472605), acss2l (101484602), 101486165.
Propanoyl-CoA + Acetyl-CoA <=> 2-Methylacetoacetyl-CoA. Propanoyl-CoA + Acetyl-CoA <=> CoA + 2-Methylacetoacetyl-CoA (R00927, EC 2.3.1.16). Catalysed by acetyl-CoA acyltransferase 2: acaa2; acetyl-CoA acyltransferase: hadhb; acetyl-CoA acyltransferase 1: acaa1.
cis-beta-D-Glucosyl-2-hydroxycinnamate <=> cis-2-Hydroxycinnamate. cis-beta-D-Glucosyl-2-hydroxycinnamate + H2O <=> cis-2-Hydroxycinnamate + D-Glucose (R04998, EC 3.2.1.21). Catalysed by beta-glucosidase: gba3 (101481844).
Acetaldehyde <=> Acetate. Acetaldehyde + NADP+ + H2O <=> Acetate + NADPH + H+ (R00711, EC 1.2.1.5). Catalysed by aldehyde dehydrogenase (NAD(P)+): aldh3b1 (101479026), aldh3b4 (101479681).
Very-long-chain acyl-CoA + Malonyl-CoA <=> Very-long-chain 3-oxoacyl-CoA. Very-long-chain acyl-CoA + Malonyl-CoA <=> Very-long-chain 3-oxoacyl-CoA + CO2 + CoA (R10825, EC 2.3.1.199). Catalysed by elongation of very long chain fatty acids protein 6: elovl6l (101468487), elovl6 (101486796), 101487029; elongation of very long chain fatty acids protein 5: elovl5 (101471581); elongation of very long chain fatty acids protein 1: elovl1b (101477957), elovl1a (101481208); elongation of very long chain fatty acids protein 4: 101477514, elovl8a (101479286), elovl4a (101481327), elovl8b (101483690), 112431397, 112431742, 112432417, 112433434, 112433435, 112434435, 112434813, 112434814, 112436132, 112436141; elongation of very long chain fatty acids protein 7: elovl7a (101473791).
Malonyl-CoA <=> Dodecanoyl-[acyl-carrier protein]. Malonyl-CoA + Acetyl-CoA <=> Dodecanoyl-[acyl-carrier protein] (R11671). Catalysed by [acyl-carrier-protein] S-malonyltransferase: mcat, 106674896, 112433244.
4-Hydroxybenzoate + all-trans-Nonaprenyl diphosphate <=> 3-Nonaprenyl-4-hydroxybenzoate. all-trans-Nonaprenyl diphosphate + 4-Hydroxybenzoate <=> Diphosphate + 3-Nonaprenyl-4-hydroxybenzoate (R07273, EC 2.5.1.39). Catalysed by 4-hydroxybenzoate polyprenyltransferase: 105940566, 112435655.
(9Z,12Z,15Z)-Octadecatrienoic acid <=> Stearidonic acid. (9Z,12Z,15Z)-Octadecatrienoic acid + Reduced acceptor + Oxygen <=> Stearidonic acid + Acceptor + 2 H2O (R07861, EC 1.14.19.-). Catalysed by acyl-CoA 6-desaturase (Delta-6 desaturase): 101473241, 101473919, 101474216.
L-Aspartate <=> Oxaloacetate. L-Aspartate + 2-Oxoglutarate <=> Oxaloacetate + L-Glutamate (R00355, EC 2.6.1.1). Catalysed by aspartate aminotransferase, cytoplasmic: got1, got1l1, 101479044; aspartate aminotransferase, mitochondrial: 101481020, got2b.
Pyruvate <=> Phosphoenolpyruvate. ATP + Pyruvate <=> ADP + Phosphoenolpyruvate (R00200, EC 2.7.1.40). Catalysed by pyruvate kinase: pkma (101466927), pkmb (101478637), pklr (101487503).
